MetaCyc:4-aminobutanoate degradation I in an organism or community that the file does not name
Subsystem of Model Exported from COBRA Toolbox (emilpaulitz/PCM), a genome-scale metabolic model of an organism or community that the file does not name. It holds 3 reactions.

reaction | equation | compartment | EC | gene rule | PMID
succinate-semialdehyde:NAD+ oxidoreductase | H2O, water + Succinate semialdehyde + NAD+ + 0.448082 prot_standard → NADH + Succinate + H+, proton | chloroplast | 1.2.1.16, 1.2.1.24 | - | -
4-aminobutanoate:2-oxoglutarate aminotransferase | alpha-Ketoglutarate, 2-Oxoglutarate + H+, proton + 4-Aminobutanoate + 0.448082 prot_standard → Glutamate + Succinate semialdehyde | chloroplast | 2.6.1.19 | - | -
4-aminobutanoate:2-oxoglutarate aminotransferase (reversible) | Glutamate + Succinate semialdehyde + 0.448082 prot_standard → alpha-Ketoglutarate, 2-Oxoglutarate + H+, proton + 4-Aminobutanoate | chloroplast | 2.6.1.19 | - | -